One subsystem of output (mishakula-group/BioEMMA_article), a genome-scale metabolic model of an organism or community that the file does not name: 14 reactions and 2 genes.

reaction | equation | compartment | EC | gene rule | PMID
glycosyl hydrolase family 35 protein | H2O + Lactose-6-phosphate -> Phosphate + LACT | cytosol | 3.2.1.23 | GJPNBCKF_01888 or GJPNBCKF_03363 | -
Lactose galactohydrolase | H2O + LACT -> D-Glucose + Galactose | cytosol | 3.2.1.23 | GJPNBCKF_01888 or GJPNBCKF_03363 | -
Lactose galactohydrolase | H2O + LACT -> Galactose + ALPHA-D-GLUCOSE | cytosol | 3.2.1.23 | GJPNBCKF_01888 or GJPNBCKF_03363 | -
beta-D-Galactosyl-1,4-beta-D-glucosylceramide galactohydrolase | H2O + LacCer -> beta D-Galactose + Glucocerebroside | cytosol | 3.2.1.23 | GJPNBCKF_01888 or GJPNBCKF_03363 | -
3-Ketolactose galactohydrolase | H2O + 3-Ketolactose -> beta-D-Glucose + 3-Keto-beta-D-galactose | cytosol | 3.2.1.23 | GJPNBCKF_01888 or GJPNBCKF_03363 | -
Gal-beta1->3GalNAc-beta1->4Gal-beta1->4Glc-beta1->1'Cer galactohydrolase | H2O + GA1 -> Galactose + GA2 | cytosol | 3.2.1.23 | GJPNBCKF_01888 or GJPNBCKF_03363 | -
glycosyl hydrolase family 35 protein | H2O + GM1 <-> Galactose + GM2 | cytosol | 3.2.1.23 | GJPNBCKF_01888 or GJPNBCKF_03363 | -
beta-D-Galactosyl-1,4-beta-D-glucosylceramide galactohydrolase | H2O + LacCer -> Galactose + Glucocerebroside | cytosol | 3.2.1.23 | GJPNBCKF_01888 or GJPNBCKF_03363 | -
D-Galactosyl-N-acetyl-D-galactosaminyl-(N-acetylneuraminyl)-D- galactosyl-D-glucosylceramide galactohydrolase | H2O + GM1 -> Galactose + GM2 | cytosol | 3.2.1.23 | GJPNBCKF_01888 or GJPNBCKF_03363 | -
R06099 | H2O + LacCer -> Glucocerebroside + alpha-D-Galactose | cytosol | 3.2.1.23 | GJPNBCKF_01888 or GJPNBCKF_03363 | -
D-Galactosyl-N-acetyl-D-galactosaminyl-(N-acetylneuraminyl)-D- galactosyl-D-glucosylceramide galactohydrolase | H2O + GM1 -> beta D-Galactose + GM2 | cytosol | 3.2.1.23 | GJPNBCKF_01888 or GJPNBCKF_03363 | -
D-Galactosyl-N-acetyl-D-galactosaminyl-(N-acetylneuraminyl)-D- galactosyl-D-glucosylceramide galactohydrolase | H2O + GM1 -> GM2 + alpha-D-Galactose | cytosol | 3.2.1.23 | GJPNBCKF_01888 or GJPNBCKF_03363 | -
Gal-beta1->3GalNAc-beta1->4Gal-beta1->4Glc-beta1->1'Cer galactohydrolase | H2O + GA1 -> beta D-Galactose + GA2 | cytosol | 3.2.1.23 | GJPNBCKF_01888 or GJPNBCKF_03363 | -
Gal-beta1->3GalNAc-beta1->4Gal-beta1->4Glc-beta1->1'Cer galactohydrolase | H2O + GA1 -> GA2 + alpha-D-Galactose | cytosol | 3.2.1.23 | GJPNBCKF_01888 or GJPNBCKF_03363 | -

Genes: GJPNBCKF_01888, GJPNBCKF_03363

Subsystem: xyloglucan degradation II (exoglucanase)